Cardiolipin Biosynthesis CL(16:0/18:0/19:0/i-19:0) (SMP0318308)

Organism: Mus musculus
Category: Metabolite Pathway / Metabolic

Description:
Cardiolipin (CL) is an important component of the inner mitochondrial membrane where it constitutes about 20% of the total lipid composition. It is essential for the optimal function of numerous enzymes that are involved in mitochondrial energy metabolism (Wikipedia). Cardiolipin biosynthesis occurs mainly in the mitochondria, but there also exists an alternative synthesis route for CDP-diacylglycerol that takes place in the endoplasmic reticulum. This second route may supplement this pathway. All membrane-localized enzymes are coloured dark green in the image. First, dihydroxyacetone phosphate (or glycerone phosphate) from glycolysis is used by the cytosolic enzyme glycerol-3-phosphate dehydrogenase [NAD(+)] to synthesize sn-glycerol 3-phosphate. Second, the mitochondrial outer membrane enzyme glycerol-3-phosphate acyltransferase esterifies an acyl-group to the sn-1 position of sn-glycerol 3-phosphate to form 1-acyl-sn-glycerol 3-phosphate (lysophosphatidic acid or LPA). Third, the enzyme 1-acyl-sn-glycerol-3-phosphate acyltransferase converts LPA into phosphatidic acid (PA or 1,2-diacyl-sn-glycerol 3-phosphate) by esterifying an acyl-group to the sn-2 position of the glycerol backbone. PA is then transferred to the inner mitochondrial membrane to continue cardiolipin synthesis. Fourth, magnesium-dependent phosphatidate cytidylyltransferase catalyzes the conversion of PA into CDP-diacylglycerol. Fifth, CDP-diacylglycerol--glycerol-3-phosphate 3-phosphatidyltransferase synthesizes phosphatidylglycerophosphate (PGP). Sixth, phosphatidylglycerophosphatase and protein-tyrosine phosphatase dephosphorylates PGP to form phosphatidylglycerol (PG). Last, cardiolipin synthase catalyzes the synthesis of cardiolipin by transferring a phosphatidyl group from a second CDP-diacylglycerol to PG. It requires a divalent metal cation cofactor.

Reactions among these elements:
1. Dihydroxyacetone phosphate + NADH => Glycerol 3-phosphate + NAD; catalyst: Glycerol-3-phosphate dehydrogenase [NAD(+)], cytoplasmic (Gpd1)
2. LysoPA(16:0/0:0) + Stearoyl-CoA => PA(16:0/18:0) + Coenzyme A; catalyst: 1-Acyl-sn-glycerol-3-phosphate acyltransferase epsilon (Agpat5)
3. Cytidine triphosphate + PA(16:0/18:0) => Pyrophosphate + CDP-DG(16:0/18:0); catalyst: Phosphatidate cytidylyltransferase 2 (Cds2)
4. CDP-DG(16:0/18:0) + Glycerol 3-phosphate => PGP(16:0/18:0) + Cytidine monophosphate; catalyst: CDP-diacylglycerol--glycerol-3-phosphate 3-phosphatidyltransferase, mitochondrial (Pgs1)

Proteins:
Glycerol-3-phosphate dehydrogenase [NAD(+)], cytoplasmic (Gpd1, P13707); Glycerol-3-phosphate dehydrogenase [NAD(+)], cytoplasmic (Gpd1, Q5DTS5); 1-Acyl-sn-glycerol-3-phosphate acyltransferase epsilon (Agpat5, Q9D1E8); 1-acyl-sn-glycerol-3-phosphate acyltransferase epsilon (Agpat5, Q8CGN6); Phosphatidate cytidylyltransferase 2 (Cds2, Q99L43); Phosphatidate cytidylyltransferase 2 (Cds2, Q6NSU1); CDP-diacylglycerol--glycerol-3-phosphate 3-phosphatidyltransferase, mitochondrial (Pgs1, Q8BHF7); CDP-diacylglycerol--glycerol-3-phosphate 3-phosphatidyltransferase, mitochondrial (Pgs1, Q8R4R7); Phosphatidylglycerophosphatase and protein-tyrosine phosphatase 1 (Ptpmt1, Q66GT5); Phosphatidylglycerophosphatase and protein-tyrosine phosphatase 1 (Ptpmt1, Q9D622); Glycerol-3-phosphate acyltransferase; Cardiolipin synthase

Genes in the diagram:
Gpam, Crls1

Metabolites:
CDP-DG(16:0/18:0); Coenzyme A; Cytidine monophosphate; Cytidine triphosphate; Dihydroxyacetone phosphate; Glycerol 3-phosphate; Hydrogen Ion; LysoPA(16:0/0:0); NAD; NADH; PA(16:0/18:0); PG(16:0/16:0); PGP(16:0/18:0); Phosphate; Pyrophosphate; Stearoyl-CoA; Water

References:
PMID 3027100, PMID 3755721, PMID 3015943, PMID 1721057, PMID 16682971, PMID 16141072